Lactobacillus plantarum strain RI-507 (Tjmoutinho/Lactobacillus): superpathway of chorismate metabolism
Organism: Lactiplantibacillus plantarum
3 reactions and 2 genes.
The model file names no subsystems; reactions are grouped by the subsystem or pathway that their identifiers have in BiGG, VMH, KEGG or MetaCyc, so a group may be only a fragment of its pathway.

reaction | equation | compartment | EC | gene rule | PMID
rxn00299_c: GTP 7,8-8,9-dihydrolase | H2O + GTP -> Formate + H+ + 7,8-Dihydroneopterin 3'-triphosphate | cytosol | 3.5.4.16 | 1590_._372_._peg_._1853 or 1590_._372_._peg_._2110 | -
rxn08333_c: 1,4-dihydroxy-2-naphthoate octaprenyltransferase | 1-4-Dihydroxy-2-naphthoate + Farnesylfarnesylgeraniol -> CO2 + PPi + 2-Demethylmenaquinol 8 | cytosol | 2.5.1.74 | - | -
rxn08130_c: S-adenosylmethione:2-demthylmenaquinole methyltransferase (menaquinone 8) | S-Adenosyl-L-methionine + 2-Demethylmenaquinol 8 -> S-Adenosyl-homocysteine + H+ + Menaquinol 8 | cytosol | 2.1.1.163 | - | -

Genes: 1590_._372_._peg_._1853, 1590_._372_._peg_._2110